Histidine metabolism in Streptococcus parasanguinis SK236
Subsystem of AGORA2 Streptococcus parasanguinis SK236, a genome-scale metabolic model of Streptococcus parasanguinis SK236, version 2.01. It holds 6 reactions and 11 genes.

1. Histidase (HISD), EC 4.3.1.3
   L-histidine -> Ammonium + Urocanate  (cytosol)
   Genes: WP_003013255.1 or HMPREF9962_RS06445

2. Urocanase (URCN), EC 4.2.1.49
   H2O + Urocanate -> 4-Imidazolone-5-propanoate  (cytosol)
   Genes: WP_003005205.1 or HMPREF9962_RS06475

3. Imidazolonepropionase (IZPN), EC 3.5.2.7
   4-Imidazolone-5-propanoate + H2O -> N-Formimidoyl-L-glutamate + H+  (cytosol)
   Genes: HMPREF9962_RS06480 or WP_003013144.1

4. formimidoylglutamase (FGLU), EC 3.5.3.8
   N-Formimidoyl-L-glutamate + H2O + H+ -> Formamide + L-glutamate  (cytosol)
   Genes: HMPREF9962_RS06440 or HMPREF9962_RS09495

5. Histidine Decarboxylase (HISDC), EC 4.1.1.22, 4.1.1.28
   H+ + L-histidine -> CO2 + Histamine  (cytosol)
   Genes: WP_037607054.1 or HMPREF9962_RS07695

6. N-Formyl-L-aspartate amidohydrolase (NFASPAH)
   H2O + N-Formyl-L-aspartate <-> L-aspartate + Formate  (cytosol)
   Genes: HMPREF9962_RS06680

Genes: HMPREF9962_RS06440, HMPREF9962_RS09495, WP_003013255.1, HMPREF9962_RS06445, WP_037607054.1, HMPREF9962_RS07695, HMPREF9962_RS06480, WP_003013144.1, HMPREF9962_RS06680, WP_003005205.1, HMPREF9962_RS06475